Drug metabolism - other enzymes in Streptococcus sobrinus
Subsystem of 1310.5 (emmamglass/ProbioticsAndWomensHealth), a genome-scale metabolic model of Streptococcus sobrinus. It holds 8 reactions and 11 genes.
The model file names no subsystems; reactions are grouped by the subsystem or pathway that their identifiers have in BiGG, VMH, KEGG or MetaCyc, so a group may be only a fragment of its pathway.
Identifiers like ssob:DK181_05210 are KEGG genes, often of other species, which seem to stand in for this genome's matching genes.

1. ATP:5-fluorodeoxyuridine 5'-phosphotransferase, EC 2.7.1.21
   Floxuridine + ATP <=> 5-Fluorodeoxyuridine monophosphate + ADP + H+  (cytosol)
   Genes: ssob:DK181_05210

2. 5'-deoxy-5-fluorocytidine aminohydrolase, EC 3.5.4.5
   5'-Deoxy-5-fluorocytidine + H2O + H+ <=> Doxifluridine + NH3  (cytosol)
   Genes: sagp:V193_04415 or ssob:DK181_06315

3. 6-Methylthiopurine 5'-Monophosphate Ribonucleotide:Diphosphate Phospho-D-Ribosyltransferase, EC 2.4.2.8
   6-Methylmercaptopurine + PRPP <=> 6-Methylthioinosine-5'-monophosphate + PPi + H+  (cytosol)
   Genes: ssob:DK181_00065

4. 6-Thioinosine 5'-Monophosphate:Diphosphate Phospho-D-Ribosyltransferase, EC 2.4.2.8
   Mercaptopurine + PRPP <=> 6-Thioinosine 5'-monophosphate + PPi + H+  (cytosol)
   Genes: ssob:DK181_00065

5. 6-thioinosine 5'-monophosphate:NAD+ oxidoreductase, EC 1.1.1.205
   6-Thioinosine 5'-monophosphate + H2O + NAD <=> 6-Thioxanthine 5'-monophosphate + NADH + H+  (cytosol)
   Genes: ssob:DK181_10430 or kcr:Kcr_1078 or bhf:C3V43_14295 or tko:TK0194

6. 6-Thioxanthine 5'-Monophosphate:L-Glutamine Amido-Ligase (Amp-Forming), EC 6.3.5.2
   H2O + ATP + L-Glutamine + 6-Thioxanthine 5'-monophosphate <=> 6-Thioguanosine monophosphate + PPi + AMP + L-Glutamate + 3 H+  (cytosol)
   Genes: ssob:DK181_03855 or ssob:DK181_05355

7. 6-Thioguanosine Monophosphate:Diphosphate Phospho-D-Ribosyltransferase, EC 2.4.2.8
   Thioguanine + PRPP <=> PPi + H+ + 6-Thioguanosine monophosphate  (cytosol)
   Genes: ssob:DK181_00065

8. ATP:5-fluorouridine 5'-phosphotransferase, EC 2.7.1.48
   5-Fluorouridine + ATP <=> 5-Fluorouridine monophosphate + ADP + H+  (cytosol)
   Genes: ssob:DK181_04535